Fructose and mannose metabolism in Pseudomonas aeruginosa PAO1
Subsystem of AGORA2 Pseudomonas aeruginosa PAO1, a genome-scale metabolic model of Pseudomonas aeruginosa PAO1, version 2.01. It holds 14 reactions and 27 genes.
Reactions are grouped by the subsystem they have in other AGORA2 strains.

reaction | equation | compartment | EC | gene rule | PMID
ATP:erythritol 4-phosphotransferase | ATP + Erythritol <=> ADP + D-Erythritol 4-phosphate | cytoplasm | - | WP_003113886.1 or DW52_RS0120675 or WP_047696316.1 or DW52_RS0120690 or WP_003113887.1 | -
D-Fructose 1-Phosphate D-Glyceraldehyde-3-Phosphate-Lyase | D-Fructose 1-phosphate <=> Dihydroxyacetone phosphate + D-Glyceraldehyde | cytoplasm | 4.1.2.13 | DW52_RS0103185 | -
Rhamnulose-1-phosphate aldolase | L-Rhamnulose 1-phosphate <=> Dihydroxyacetone phosphate + (S)-lactaldehyde | cytoplasm | 4.1.2.19 | DW52_RS0120855 | -
Fructose-2, 6-Bisphosphate 2-Phosphatase | beta-D-fructofuranose 2,6-bisphosphate(4-) + H2O => D-Fructose 6-phosphate + phosphate | cytoplasm | 3.1.3.46 | WP_003114659.1 | -
D-Fructose-6-phosphate D-erythrose-4-phosphate-lyase | D-Fructose 6-phosphate + phosphate => Acetyl phosphate + D-Erythrose 4-phosphate + H2O | cytoplasm | 4.1.2.22 | DW52_RS0120855 | -
Mannose-6-Phosphate Isomerase | D-Mannose 6-phosphate <=> D-Fructose 6-phosphate | cytoplasm | 5.3.1.8 | DW52_RS0112695 or DW52_RS0131235 or DW52_RS0120290 or DW52_RS0114325 or DW52_RS0120500 | -
Mannose-1-Phosphate Guanylyltransferase (GDP) | GDP + H+ + D-Mannose 1-phosphate => GDP-alpha-D-mannose(2-) + phosphate | cytoplasm | 2.7.7.22 | DW52_RS0112695 or DW52_RS0131235 or DW52_RS0120500 or DW52_RS0131235 or DW52_RS0112695 or DW52_RS0120500 | -
GDP-D-mannose:NAD+ 6-oxidoreductase | GDP-alpha-D-mannose(2-) + H2O + 2 NAD+ <=> GDP-D-mannuronate + 3 H+ + 2 NADH | cytoplasm | 1.1.1.132 | WP_003110461.1 or DW52_RS0120440 or DW52_RS0120440 or WP_003110461.1 | -
GDP-D-Mannose Dehydratase | GDP-alpha-D-mannose(2-) => GDP-4-dehydro-6-deoxy-alpha-D-mannose(2-) + H2O | cytoplasm | 4.2.1.47 | WP_003096890.1 or DW52_RS0131240 or DW52_RS0131245 | -
D-mannitol dehydrogenase | D-Mannitol + NAD+ <=> D-Fructose + H+ + NADH | cytoplasm | 1.1.1.67, 1.1.1.11 | - | -
Hexokinase (D-Fructose:ATP) | ATP + D-Fructose => ADP + D-Fructose 6-phosphate + H+ | cytoplasm | 2.7.1.1, 2.7.1.4 | - | -
xylose isomerase | D-glucose <=> D-Fructose | cytoplasm | 5.3.1.5 | WP_047695868.1 or WP_003100194.1 or DW52_RS0127200 | -
Phosphomannomutase | D-Mannose 1-phosphate <=> D-Mannose 6-phosphate | cytoplasm | 5.4.2.8 | DW52_RS0130505 or WP_047697773.1 or DW52_RS0116915 | -
salicylaldehyde:NAD+ oxidoreductase | H2O + NAD+ + Salicylaldehyde <=> 2 H+ + NADH + Salicylic acid, o-Hydroxybenzoic acid | cytoplasm | - | WP_003111187.1 or DW52_RS0118020 or WP_003102868.1 | -

Genes: WP_003110461.1, DW52_RS0120440, WP_003113886.1, DW52_RS0120675, WP_047696316.1, DW52_RS0120690, WP_003113887.1, DW52_RS0120855, DW52_RS0103185, WP_003114659.1, WP_003096890.1, DW52_RS0131240, DW52_RS0131245, DW52_RS0112695, DW52_RS0131235, DW52_RS0120500, DW52_RS0120290, DW52_RS0114325, DW52_RS0130505, WP_047697773.1, DW52_RS0116915, WP_003111187.1, DW52_RS0118020, WP_003102868.1, WP_047695868.1, WP_003100194.1, DW52_RS0127200